Glutathione metabolism in Listeria monocytogenes La111
Subsystem of Path2Models BMID000000142253, a genome-scale metabolic model of Listeria monocytogenes La111. It holds 6 reactions and 7 genes.
The model assigns no subsystems; reactions are grouped by the KEGG pathway of their KEGG reaction, so a group may be only a fragment of its pathway. Arrows are two-way because the pipeline did not curate directions.

1. 6-phospho-D-gluconate:NADP+ 2-oxidoreductase (decarboxylating), EC 1.1.1.-, 1.1.1.44
   CO(2) + D-ribulose 5-phosphate(2-) + NADPH <-> 6-phosphonatooxy-D-gluconate + NADP(+)  (intracellular)
   Genes: BN418_1619

2. D-glucose-6-phosphate:NADP+ 1-oxidoreductase, EC 1.1.1.49
   H(+) + 6-O-phosphono-D-glucono-1,5-lactone + NADPH <-> NADP(+) + beta-D-glucose 6-phosphate(2-)  (intracellular)
   Genes: BN418_2371

3. Isocitrate:NADP+ oxidoreductase (decarboxylating), EC 1.1.1.42
   CO(2) + 2-oxoglutarate + NADPH <-> NADP(+) + isocitrate(3-)  (intracellular)
   Genes: BN418_1834

4. glutathione:NADP+ oxidoreductase, EC 1.6.4.2, 1.8.1.7
   H(+) + glutathione disulfide(2-) + NADPH <-> NADP(+) + 2 glutathione  (intracellular)
   Genes: BN418_1099 or BN418_1682

5. glutathione:hydrogen-peroxide oxidoreductase, EC 1.11.1.9
   hydrogen peroxide + 2 glutathione <-> glutathione disulfide(2-) + 2 H2O  (intracellular)
   Genes: BN418_1192

6. L-glutamate:L-cysteine gamma-ligase (ADP-forming), EC 6.3.2.2
   H(+) + L-gamma-glutamyl-L-cysteinate(1-) + ADP + phosphate <-> ATP + L-cysteine zwitterion + L-glutamate  (intracellular)
   Genes: BN418_3285

Genes: BN418_1619, BN418_2371, BN418_1192, BN418_1834, BN418_3285, BN418_1099, BN418_1682